A KEGG organism pathway
Organism: Salmonella enterica subsp. enterica serovar Enteritidis EC20090531 (Prokaryotes > Bacteria > Enterobacteria > Salmonella)
The steps and any description are KEGG's general ones. This genome's genes are matched to them by orthology.

[Reactions]
* L-Glutamate => L-Glutamyl 5-phosphate. ATP + L-Glutamate <=> ADP + L-Glutamyl 5-phosphate (R00239, EC 2.7.2.11). Catalysed by glutamate 5-kinase: AU40_01745.
* L-Glutamyl 5-phosphate => L-Glutamate 5-semialdehyde. L-Glutamate 5-semialdehyde + Orthophosphate + NADP+ <=> L-Glutamyl 5-phosphate + NADPH + H+ (R03313, EC 1.2.1.41). Catalysed by glutamate-5-semialdehyde dehydrogenase: AU40_01750.

The pathway described above: Carbapenem biosynthesis - Salmonella enterica subsp. enterica serovar Enteritidis EC20090531
KEGG pathway senq00332
Class: Metabolism > Biosynthesis of other secondary metabolites
